AGORA2 Yersinia pseudotuberculosis YPIII: Purine catabolism
Organism: Yersinia pseudotuberculosis YPIII
10 reactions and 8 genes.

1. Adenosine Deaminase (ADA), EC 3.5.4.4
   Adenosine + H2O + H+ -> Inosine + Ammonium  (cytosol)
   Genes: g.1842.peg.1539

2. Purine-Nucleoside Phosphorylase (Inosine) (PUNP5), EC 2.4.2.1, 2.4.2.15
   Inosine + phosphate <-> Hypoxanthine + alpha-D-Ribose 1-phosphate  (cytosol)
   Genes: g.1842.peg.3209 or g.1842.peg.2298

3. Purine-Nucleoside Phosphorylase (Deoxyinosine) (PUNP6), EC 2.4.2.1, 2.4.2.4
   Deoxyinosine + phosphate <-> 2-Deoxy-D-ribose 1-phosphate + Hypoxanthine  (cytosol)
   Genes: g.1842.peg.3209 or g.1842.peg.2298

4. Purine-Nucleoside Phosphorylase (Deoxyadenosine) (PUNP2), EC 2.4.2.1
   2-deoxyadenosine + phosphate <-> 2-Deoxy-D-ribose 1-phosphate + Adenine  (cytosol)
   Genes: g.1842.peg.3209 or g.1842.peg.2298

5. Purine-Nucleoside Phosphorylase (Deoxyguanosine) (PUNP4), EC 2.4.2.1, 2.4.2.4
   Deoxyguanosine + phosphate <-> 2-Deoxy-D-ribose 1-phosphate + Guanine  (cytosol)
   Genes: g.1842.peg.3209 or g.1842.peg.2298

6. Guanine Deaminase (GUAD), EC 3.5.4.3
   Guanine + H2O + H+ -> Ammonium + Xanthine  (cytosol)
   Genes: g.1842.peg.1539

7. xanthine phosphoribosyltransferase (XPPT), EC 2.4.2.22, 2.4.2.8
   5-Phospho-alpha-D-ribose 1-diphosphate + Xanthine -> Diphosphate + Xanthosine 5-phosphate  (cytosol)
   Genes: g.1842.peg.3309 or g.1842.peg.2721

8. Purine-Nucleoside Phosphorylase (Guanosine) (PUNP3), EC 2.4.2.1, 2.4.2.15
   Guanosine + phosphate <-> Guanine + alpha-D-Ribose 1-phosphate  (cytosol)
   Genes: g.1842.peg.3209 or g.1842.peg.2298

9. 5-Nucleotidase (IMP) (NTD11), EC 3.1.3.5, 3.1.3.99
   H2O + IMP -> Inosine + phosphate  (cytosol)
   Genes: g.1842.peg.2354 or g.1842.peg.2254

10. Ureidoglycine aminohydrolase (URDGLYAH), EC 3.5.3.26
   H2O + Ureidoglycine <-> Ammonium + (-)-Ureidoglycolate  (cytosol)
   Genes: g.1842.peg.4511

Genes: g.1842.peg.1539, g.1842.peg.2354, g.1842.peg.2254, g.1842.peg.3209, g.1842.peg.2298, g.1842.peg.4511, g.1842.peg.3309, g.1842.peg.2721